One subsystem of initial_model (xw685813-arch/ecixeh674), a genome-scale metabolic model of an organism or community that the file does not name: 35 reactions and 14 genes.
The model file names no subsystems; reactions are grouped by the subsystem or pathway that their identifiers have in BiGG, VMH, KEGG or MetaCyc, so a group may be only a fragment of its pathway.

reaction | equation | compartment | EC | gene rule | PMID
(3R)-3-Hydroxybutanoyl-[acyl-carrier-protein] hydro-lyase | (R)-3-Hydroxyoctanoyl-[acyl-carrier protein] ⇌ H2O + (2E)-Octenoyl-[acp] | cytosol | 2.3.1.86, 4.2.1.58, 2.3.1.85, 4.2.1.61, 4.2.1.59 | Y3.CDS.3154 | -
Octanoyl-[acyl-carrier protein]:malonyl-CoA C-acyltransferase(decarboxylating, oxoacyl- and enoyl-reducing) | NADH + H+ + (2E)-Octenoyl-[acp] → NAD + Octanoyl-ACP | cytosol | 2.3.1.86, 1.3.1.9 | Y3.CDS.1921 | -
fatty-acyl-ACP hydrolase | H2O + Octanoyl-ACP → H+ + octanoate + ACP | cytosol | 3.1.2.14, 3.1.2.- | Y3.CDS.3322 | -
Malonyl-CoA:[acyl-carrier-protein] S-malonyltransferase | H+ + Malonyl-CoA + ACP ⇌ CoA + Malonyl-acyl-carrierprotein- | cytosol | 2.3.1.85, 2.3.1.39, 2.3.1.86 | Y3.CDS.3159 or (Y3.CDS.383 and Y3.CDS.3149) | -
butyryl-[acyl-carrier protein]:malonyl-[acyl-carrier-protein] C-acyltransferase (decarboxylating) | Butyryl-ACP + Malonyl-acyl-carrierprotein- → CO2 + 3-Oxohexanoyl-[acp] + ACP | cytosol | 2.3.1.86, 2.3.1.180, 2.3.1.41, 2.3.1.85, 2.3.1.179 | Y3.CDS.3156 | -
(3R)-3-Hydroxyhexanoyl-[acyl-carrier-protein]:NADP+ oxidoreductase | NADP + D-3-Hydroxyhexanoyl-[acp] ⇌ NADPH + 3-Oxohexanoyl-[acp] | cytosol | 2.3.1.85, 2.3.1.86, 1.1.1.100 | Y3.CDS.3157 | -
acetyl-CoA:[acyl-carrier-protein] S-acetyltransferase | Acetyl-CoA + ACP ⇌ CoA + Acetyl-ACP | cytosol | 2.3.1.86, 2.3.1.180, 2.3.1.85, 2.3.1.38, 2.3.1.179 | Y3.CDS.383 and Y3.CDS.3149 | -
Acyl-[acyl-carrier-protein]:malonyl-[acyl-carrier-protein] C-acyltransferase (decarboxylating) | Malonyl-acyl-carrierprotein- + Acetyl-ACP → CO2 + Acetoacetyl-ACP + ACP | cytosol | 2.3.1.86, 2.3.1.180, 2.3.1.41, 2.3.1.85, 2.3.1.179 | Y3.CDS.3156 | -
(3R)-3-Hydroxybutanoyl-[acyl-carrier protein]:NADP+ oxidoreductase | NADP + (R)-3-Hydroxybutanoyl-[acyl-carrier protein] ⇌ NADPH + Acetoacetyl-ACP | cytosol | 2.3.1.85, 2.3.1.86, 1.1.1.100 | Y3.CDS.3157 | -
hexanoyl-[acyl-carrier protein]:malonyl-[acyl-carrier-protein] C-acyltransferase (decarboxylating) | H+ + Hexanoyl-ACP + Malonyl-acyl-carrierprotein- → CO2 + 3-oxooctanoyl-acp + ACP | cytosol | 2.3.1.86, 2.3.1.180, 2.3.1.41, 2.3.1.85, 2.3.1.179 | Y3.CDS.3156 | -
(3R)-3-Hydroxyoctanoyl-[acyl-carrier-protein]:NADP+ oxidoreductase | NADP + (R)-3-Hydroxyoctanoyl-[acyl-carrier protein] ⇌ NADPH + H+ + 3-oxooctanoyl-acp | cytosol | 2.3.1.85, 2.3.1.86, 1.1.1.100 | Y3.CDS.3157 | -
FabH | Acetyl-CoA + Malonyl-acyl-carrierprotein- → CoA + CO2 + Acetoacetyl-ACP | cytosol | 2.3.1.180 | Y3.CDS.3158 | -
Decanoyl-[acyl-carrier protein]:malonyl-[acyl-carrier-protein] C-acyltransferase (decarboxylating) | Decanoyl-ACP + Malonyl-acyl-carrierprotein- → CO2 + 3-oxododecanoyl-acp + ACP | cytosol | 2.3.1.86, 2.3.1.180, 2.3.1.41, 2.3.1.85, 2.3.1.179 | Y3.CDS.3156 | -
(3R)-3-Hydroxydodecanoyl-[acyl-carrier-protein]:NADP+ oxidoreductase | NADP + D-3-Hydroxydodecanoyl-[acp] ⇌ NADPH + 3-oxododecanoyl-acp | cytosol | 2.3.1.85, 2.3.1.86, 1.1.1.100 | Y3.CDS.3157 | -
dodecanoyl-[acyl-carrier-protein]:malonyl-[acyl-carrier-protein] C-acyltransferase (decarboxylating) | Dodecanoyl-ACP + Malonyl-acyl-carrierprotein- → CO2 + 3-oxotetradecanoyl-acp + ACP | cytosol | 2.3.1.86, 2.3.1.180, 2.3.1.41, 2.3.1.85, 2.3.1.179 | Y3.CDS.3156 | -
(3R)-3-Hydroxytetradecanoyl-[acyl-carrier-protein]:NADP+ oxidoreductase | NADP + HMA ⇌ NADPH + 3-oxotetradecanoyl-acp | cytosol | 2.3.1.85, 2.3.1.86, 1.1.1.100 | Y3.CDS.3157 | -
Tetradecanoyl-[acyl-carrier protein]:malonyl-[acyl-carrier-protein] C-acyltransferase (decarboxylating) | Myristoyl-ACP + Malonyl-acyl-carrierprotein- → CO2 + 3-oxohexadecanoyl-acp + ACP | cytosol | 2.3.1.86, 2.3.1.180, 2.3.1.41, 2.3.1.85, 2.3.1.179 | Y3.CDS.3156 | -
(3R)-3-Hydroxypalmitoyl-[acyl-carrier-protein]:NADP+ oxidoreductase | NADP + R-3-hydroxypalmitoyl-acyl-carrierprotein- ⇌ NADPH + 3-oxohexadecanoyl-acp | cytosol | 2.3.1.85, 2.3.1.86, 1.1.1.100 | Y3.CDS.3157 | -
Octanoyl-[acyl-carrier protein]:malonyl-[acyl-carrier-protein] C-acyltransferase (decarboxylating) | Octanoyl-ACP + Malonyl-acyl-carrierprotein- → CO2 + 3-oxodecanoyl-acp + ACP | cytosol | 2.3.1.86, 2.3.1.180, 2.3.1.41, 2.3.1.85, 2.3.1.179 | Y3.CDS.3156 | -
(3R)-3-Hydroxydecanoyl-[acyl-carrier-protein]:NADP+ oxidoreductase | NADP + (R)-3-Hydroxydecanoyl-[acyl-carrier protein] ⇌ NADPH + H+ + 3-oxodecanoyl-acp | cytosol | 2.3.1.85, 2.3.1.86, 1.1.1.100 | Y3.CDS.3157 | -
biotin-carboxyl-carrier-protein:carbon-dioxide ligase (ADP-forming) | ATP + H2CO3 + Holo-[carboxylase] → ADP + Phosphate + H+ + Carboxybiotin-carboxyl-carrier protein | cytosol | 6.3.4.14 | Y3.CDS.1685 and Y3.CDS.3153 and Y3.CDS.3155 | -
(3R)-3-Hydroxybutanoyl-[acyl-carrier-protein] hydro-lyase | (R)-3-Hydroxybutanoyl-[acyl-carrier protein] ⇌ H2O + But-2-enoyl-[acyl-carrier protein] | cytosol | 4.2.1.58 | Y3.CDS.3154 | -
Butyryl-[acyl-carrier protein]:malonyl-CoA C-acyltransferase(decarboxylating, oxoacyl- and enoyl-reducing) | NADH + 2 H+ + But-2-enoyl-[acyl-carrier protein] → NAD + Butyryl-ACP | cytosol | 2.3.1.86, 1.3.1.9 | Y3.CDS.1921 | -
(3R)-3-Hydroxypalmitoyl-[acyl-carrier-protein] hydro-lyase | HMA ⇌ H2O + (2E)-Tetradecenoyl-[acp] | cytosol | 2.3.1.85, 2.3.1.86, 4.2.1.61, 4.2.1.59 | Y3.CDS.3154 | -
Tetradecanoyl-[acyl-carrier protein]:malonyl-CoA C-acyltransferase(decarboxylating, oxoacyl- and enoyl-reducing) | NADH + 2 H+ + (2E)-Tetradecenoyl-[acp] → NAD + Myristoyl-ACP | cytosol | 2.3.1.86, 1.3.1.9 | Y3.CDS.1921 | -
Decanoyl-[acyl-carrier protein]:malonyl-CoA C-acyltransferase(decarboxylating, oxoacyl- and enoyl-reducing) | NADH + 2 H+ + (2E)-Decenoyl-[acp] → NAD + Decanoyl-ACP | cytosol | 2.3.1.86, 1.3.1.9 | Y3.CDS.1921 | -
fatty-acyl-ACP hydrolase | H2O + Decanoyl-ACP → H+ + Decanoate + ACP | cytosol | 3.1.2.14, 3.1.2.- | Y3.CDS.3322 | -
(3R)-3-Hydroxybutanoyl-[acyl-carrier-protein] hydro-lyase | D-3-Hydroxyhexanoyl-[acp] ⇌ H2O + (2E)-Hexenoyl-[acp] | cytosol | 2.3.1.85, 2.3.1.86, 4.2.1.59, 4.2.1.58 | Y3.CDS.3154 | -
Hexanoyl-[acyl-carrier protein]:malonyl-CoA C-acyltransferase(decarboxylating, oxoacyl- and enoyl-reducing) | NADH + H+ + (2E)-Hexenoyl-[acp] → NAD + Hexanoyl-ACP | cytosol | 2.3.1.86, 1.3.1.9 | Y3.CDS.1921 | -
(3R)-3-Hydroxybutanoyl-[acyl-carrier-protein] hydro-lyase | D-3-Hydroxydodecanoyl-[acp] ⇌ H2O + (2E)-Dodecenoyl-[acp] | cytosol | 2.3.1.86, 4.2.1.58, 2.3.1.85, 4.2.1.60, 4.2.1.61, 4.2.1.59 | Y3.CDS.3154 | -
Dodecanoyl-[acyl-carrier protein]:malonyl-CoA C-acyltransferase(decarboxylating, oxoacyl- and enoyl-reducing) | NADH + 2 H+ + (2E)-Dodecenoyl-[acp] → NAD + Dodecanoyl-ACP | cytosol | 2.3.1.86, 1.3.1.9 | Y3.CDS.1921 | -
Dodecanoyl-[acyl-carrier-protein] hydrolase | H2O + Dodecanoyl-ACP → H+ + ddca + ACP | cytosol | 3.1.2.14, 3.1.2.21 | Y3.CDS.3322 | -
Acetyl-CoA:carbon-dioxide ligase (ADP-forming) | ATP + Acetyl-CoA + H2CO3 → ADP + Phosphate + H+ + Malonyl-CoA | cytosol | 6.4.1.2 | Y3.CDS.3151 or Y3.CDS.3152 | -
Hexadecanoyl-[acyl-carrier protein]:malonyl-CoA C-acyltransferase(decarboxylating, oxoacyl- and enoyl-reducing) | NADH + H+ + (2E)-Hexadecenoyl-[acp] → NAD + hexadecanoyl-acp | cytosol | 2.3.1.86, 1.3.1.9 | Y3.CDS.1921 | -
Oleoyl-[acyl-carrier-protein] hydrolase | H2O + hexadecanoyl-acp → Palmitate + ACP | cytosol | 2.3.1.85, 3.1.2.14 | Y3.CDS.3322 | -

Genes: Y3.CDS.3154, Y3.CDS.3156, Y3.CDS.1685, Y3.CDS.3153, Y3.CDS.3155, Y3.CDS.1921, Y3.CDS.3158, Y3.CDS.3157, Y3.CDS.3322, Y3.CDS.3159, Y3.CDS.383, Y3.CDS.3149, Y3.CDS.3151, Y3.CDS.3152

Subsystem: Fatty acid biosynthesis